One subsystem of AGORA2 Escherichia coli KTE211, a genome-scale metabolic model of Escherichia coli KTE211, version 2.01: 6 reactions and 6 genes.

1. UDP-apiose:apigenin 7-O-beta-D-glucoside 2-O-beta-D-apiofuranosyltransferase
   Apigenin 7-O-beta-D-glucoside + UDP-apiose ⇌ Apigenin 7-O-[beta-D-apiosyl-(1->2)-beta-D-glucoside] + H+ + UDP  (cytosol)
   Genes: A15W_RS18035

2. ATP:L-arabinose 1-phosphotransferase
   L-arabinose + ATP ⇌ ADP + beta-L-Arabinose 1-phosphate  (cytosol)
   Genes: A15W_RS00600 or WP_000144100.1

3. a-galactosidase (melibiose), EC 3.2.1.22
   H2O + Melibiose → D-Galactose + D-glucose  (cytosol)
   Genes: A15W_RS22190

4. a-galactosidase (stachyose), EC 3.2.1.22
   H2O + Stachyose ⇌ D-Galactose + Raffinose  (cytosol)
   Genes: A15W_RS22190

5. Raffinose galactohydrolase, EC 3.2.1.22
   H2O + Raffinose → D-Galactose + Sucrose  (cytosol)
   Genes: A15W_RS22190

6. sucrose hydrolyzing enzyme, EC 3.2.1.26
   H2O + Sucrose → D-Fructose + D-glucose  (cytosol)
   Genes: A15W_RS16530 or WP_000648958.1

Genes: A15W_RS18035, A15W_RS00600, WP_000144100.1, A15W_RS22190, A15W_RS16530, WP_000648958.1

Subsystem: Plant polysaccharide degradation